oleate biosynthesis I (plants) in Zea mays
Subsystem of Evidenced-Zma-Model_SEED_model (cropsinsilico/tissue-specific-FBA-models), a genome-scale metabolic model of Zea mays. It holds 4 reactions and 18 genes.
The model file names no subsystems; reactions are grouped by the subsystem or pathway that their identifiers have in BiGG, VMH, KEGG or MetaCyc, so a group may be only a fragment of its pathway.

- Oleate + CoA + ATP -> PPi + AMP + cis-octadec-9-enoyl-coa + H+ in the cytosol_0. acyl coa transferase (c18:1(c9)) (EC 6.2.1.3), encoded by GRMZM2G117064_T01.CDS or GRMZM2G101875_T01.CDS or GRMZM2G118286_T01.CDS or GRMZM2G101875_T02.CDS or GRMZM2G059381_T03.CDS or GRMZM2G059381_T01.CDS or GRMZM2G176546_T01.CDS or GRMZM2G104847_T01.CDS or GRMZM2G152127_T01.CDS or GRMZM2G002614_T01.CDS or GRMZM2G079236_T02.CDS or GRMZM2G104847_T02.CDS or GRMZM2G101875_T03.CDS or GRMZM5G840955_T01.CDS or GRMZM2G079236_T01.CDS or GRMZM2G059381_T02.CDS or GRMZM2G339336_T01.CDS or GRMZM5G861300_T01.CDS.
- Oleate + CoA + ATP -> PPi + AMP + cis-octadec-9-enoyl-coa + H+ in the plastid_0. RXN-9644 (EC 6.2.1.3), encoded by GRMZM2G118286_T01.CDS or GRMZM2G117064_T01.CDS.
- Oleate + CoA + ATP -> PPi + AMP + cis-octadec-9-enoyl-coa + H+ in the endoplasmic_Reticulum_0. acyl coa transferase (c18:1(c9)) (EC 6.2.1.3), encoded by GRMZM2G117064_T01.CDS or GRMZM2G079236_T02.CDS or GRMZM2G101875_T01.CDS or GRMZM2G118286_T01.CDS or GRMZM2G101875_T02.CDS or GRMZM2G101875_T03.CDS or GRMZM5G840955_T01.CDS or GRMZM2G079236_T01.CDS or GRMZM2G339336_T01.CDS.
- Oleate + CoA + ATP -> PPi + AMP + cis-octadec-9-enoyl-coa + H+ in the peroxisome_0. acyl coa transferase (c18:1(c9)) (EC 6.2.1.3), encoded by GRMZM2G059381_T03.CDS or GRMZM2G176546_T01.CDS or GRMZM2G059381_T01.CDS or GRMZM2G059381_T02.CDS.

Genes: GRMZM2G117064_T01.CDS, GRMZM2G101875_T01.CDS, GRMZM2G118286_T01.CDS, GRMZM2G101875_T02.CDS, GRMZM2G059381_T03.CDS, GRMZM2G059381_T01.CDS, GRMZM2G176546_T01.CDS, GRMZM2G104847_T01.CDS, GRMZM2G152127_T01.CDS, GRMZM2G002614_T01.CDS, GRMZM2G079236_T02.CDS, GRMZM2G104847_T02.CDS, GRMZM2G101875_T03.CDS, GRMZM5G840955_T01.CDS, GRMZM2G079236_T01.CDS, GRMZM2G059381_T02.CDS, GRMZM2G339336_T01.CDS, GRMZM5G861300_T01.CDS